Result_H_sapiens_RECON1 (ankueken/SCC): Intracellular demand
Organism: Homo sapiens
1 reaction.

Boundary reactions, lysosome, leaves the system: Asn X Ser FSLASH Thr l.